Pathway: Biosynthesis of nucleotide sugars - Mucilaginibacter sp. KACC 22773
KEGG pathway muk01250
Organism: Mucilaginibacter sp. KACC 22773 (Prokaryotes > Bacteria > Bacteroidota > Mucilaginibacter)
The steps and any description are KEGG's general ones. This genome's genes are matched to them by orthology.
Only part of this genome's gene assignments is listed here.
Class: Pathway map

Reactions
D-Fructose 6-phosphate => D-Glucosamine 6-phosphate. L-Glutamine + D-Fructose 6-phosphate <=> L-Glutamate + D-Glucosamine 6-phosphate (R00768, EC 2.6.1.16). Catalysed by glutamine---fructose-6-phosphate transaminase (isomerizing): glmS (PQ469_17510).
UDP-N-acetyl-alpha-D-glucosamine => UDP-N-acetyl-3-(1-carboxyvinyl)-D-glucosamine. Phosphoenolpyruvate + UDP-N-acetyl-alpha-D-glucosamine <=> UDP-N-acetyl-3-(1-carboxyvinyl)-D-glucosamine + Orthophosphate (R00660, EC 2.5.1.7). Catalysed by UDP-N-acetylglucosamine 1-carboxyvinyltransferase: murA (PQ469_08560).
GDP-mannose => GDP-4-dehydro-6-deoxy-D-mannose. GDP-mannose <=> GDP-4-dehydro-6-deoxy-D-mannose + H2O (R00888, EC 4.2.1.47). Catalysed by GDPmannose 4,6-dehydratase: gmd (PQ469_02360).
